# Cardiolipin Biosynthesis CL(8:0/i-12:0/a-15:0/a-25:0) (SMP0374870)

Organism: Homo sapiens
Category: Metabolite Pathway / Metabolic

## Summary
Cardiolipin (CL) is an important component of the inner mitochondrial membrane where it constitutes about 20% of the total lipid composition. It is essential for the optimal function of numerous enzymes that are involved in mitochondrial energy metabolism (Wikipedia). Cardiolipin biosynthesis occurs mainly in the mitochondria, but there also exists an alternative synthesis route for CDP-diacylglycerol that takes place in the endoplasmic reticulum. This second route may supplement this pathway. All membrane-localized enzymes are coloured dark green in the image. First, dihydroxyacetone phosphate (or glycerone phosphate) from glycolysis is used by the cytosolic enzyme glycerol-3-phosphate dehydrogenase [NAD(+)] to synthesize sn-glycerol 3-phosphate. Second, the mitochondrial outer membrane enzyme glycerol-3-phosphate acyltransferase esterifies an acyl-group to the sn-1 position of sn-glycerol 3-phosphate to form 1-acyl-sn-glycerol 3-phosphate (lysophosphatidic acid or LPA). Third, the enzyme 1-acyl-sn-glycerol-3-phosphate acyltransferase converts LPA into phosphatidic acid (PA or 1,2-diacyl-sn-glycerol 3-phosphate) by esterifying an acyl-group to the sn-2 position of the glycerol backbone. PA is then transferred to the inner mitochondrial membrane to continue cardiolipin synthesis. Fourth, magnesium-dependent phosphatidate cytidylyltransferase catalyzes the conversion of PA into CDP-diacylglycerol. Fifth, CDP-diacylglycerol--glycerol-3-phosphate 3-phosphatidyltransferase synthesizes phosphatidylglycerophosphate (PGP). Sixth, phosphatidylglycerophosphatase and protein-tyrosine phosphatase dephosphorylates PGP to form phosphatidylglycerol (PG). Last, cardiolipin synthase catalyzes the synthesis of cardiolipin by transferring a phosphatidyl group from a second CDP-diacylglycerol to PG. It requires a divalent metal cation cofactor.

## Proteins
Glycerol-3-phosphate dehydrogenase [NAD(+)], cytoplasmic (GPD1, P21695); 1-Acyl-sn-glycerol-3-phosphate acyltransferase epsilon (AGPAT5, Q9NUQ2); Phosphatidate cytidylyltransferase 2 (CDS2, O95674); CDP-diacylglycerol--glycerol-3-phosphate 3-phosphatidyltransferase, mitochondrial (PGS1, Q32NB8); Phosphatidylglycerophosphatase and protein-tyrosine phosphatase 1 (PTPMT1, Q8WUK0); Cardiolipin synthase (CRLS1, Q9UJA2); Glycerol-3-phosphate acyltransferase

## Genes in the diagram
GPAM

## Metabolites
CDP-DG(a-15:0/a-25:0); Coenzyme A; Cytidine monophosphate; Cytidine triphosphate; Dihydroxyacetone phosphate; Glycerol 3-phosphate; Hydrogen Ion; Isododecanoyl-CoA; LysoPA(8:0/0:0); NAD; NADH; Octanoyl-CoA; PA(8:0/i-12:0); PG(16:0/16:0); Phosphate; Pyrophosphate; Water

## Reactions among these elements
1. Dihydroxyacetone phosphate + NADH => Glycerol 3-phosphate + NAD; catalyst: Glycerol-3-phosphate dehydrogenase [NAD(+)], cytoplasmic (GPD1)
2. Octanoyl-CoA + Glycerol 3-phosphate => Coenzyme A + LysoPA(8:0/0:0); catalyst: Glycerol-3-phosphate acyltransferase (GPAM)
3. LysoPA(8:0/0:0) + Isododecanoyl-CoA => Coenzyme A + PA(8:0/i-12:0); catalyst: 1-Acyl-sn-glycerol-3-phosphate acyltransferase epsilon

## References
PMID 16678169, PMID 21173190, PMID 22409430, PMID 16460752, PMID 24549054, PMID 7772607, PMID 14702039, PMID 17974005